Pathway: Lipoic acid metabolism - Pandoraea pnomenusa
KEGG pathway prb00785
Organism: Pandoraea pnomenusa (Prokaryotes > Bacteria > Betaproteobacteria > Pandoraea)
The steps and any description are KEGG's general ones. This genome's genes are matched to them by orthology.
Class: Metabolism > Metabolism of cofactors and vitamins

[Pyruvate oxidation, pyruvate => acetyl-CoA (module M00307, complete in this genome)]
1) Pyruvate + Thiamin diphosphate => 2-(alpha-Hydroxyethyl)thiamine diphosphate. Pyruvate + Thiamin diphosphate <=> 2-(alpha-Hydroxyethyl)thiamine diphosphate + CO2 (R00014, EC 1.2.4.1). Catalysed by pyruvate dehydrogenase E1 component: X636_06495, X636_20385.
2) 2-(alpha-Hydroxyethyl)thiamine diphosphate + Enzyme N6-(lipoyl)lysine <=> [Dihydrolipoyllysine-residue acetyltransferase] S-acetyldihydrolipoyllysine + Thiamin diphosphate (R03270, EC 1.2.4.1). Catalysed by pyruvate dehydrogenase E1 component: X636_06495, X636_20385.
3) [Dihydrolipoyllysine-residue acetyltransferase] S-acetyldihydrolipoyllysine => Acetyl-CoA + Enzyme N6-(dihydrolipoyl)lysine. Acetyl-CoA + Enzyme N6-(dihydrolipoyl)lysine <=> CoA + [Dihydrolipoyllysine-residue acetyltransferase] S-acetyldihydrolipoyllysine (R02569, EC 2.3.1.12). Catalysed by pyruvate dehydrogenase E2 component (dihydrolipoyllysine-residue acetyltransferase): X636_20390.
  Alternative to steps 1-3: Pyruvate => Acetyl-CoA. Pyruvate + CoA + NAD+ <=> Acetyl-CoA + CO2 + NADH + H+ (R00209, EC 1.2.1.104). Catalysed by pyruvate dehydrogenase E1 component: X636_06495, X636_20385; dihydrolipoyl dehydrogenase: X636_00095, X636_20400; pyruvate dehydrogenase E2 component (dihydrolipoyllysine-residue acetyltransferase): X636_20390.
4) Enzyme N6-(dihydrolipoyl)lysine <=> Enzyme N6-(lipoyl)lysine. Enzyme N6-(dihydrolipoyl)lysine + NAD+ <=> Enzyme N6-(lipoyl)lysine + NADH + H+ (R07618, EC 1.8.1.4). Catalysed by dihydrolipoyl dehydrogenase: X636_00095, X636_20400.

[Lipoic acid biosynthesis, plants and bacteria, octanoyl-ACP => dihydrolipoyl-E2/H (module M00881, complete in this genome)]
1) Octanoyl-[acp] => [Lipoyl-carrier protein E2]-N6-octanoyl-L-lysine. Octanoyl-[acp] + Lipoyl-carrier protein E2 <=> [Lipoyl-carrier protein E2]-N6-octanoyl-L-lysine + Acyl-carrier protein (R12427, EC 2.3.1.181). Catalysed by lipoyl(octanoyl) transferase: X636_12810.
2) [Lipoyl-carrier protein E2]-N6-octanoyl-L-lysine => Enzyme N6-(dihydrolipoyl)lysine. [Lipoyl-carrier protein E2]-N6-octanoyl-L-lysine + [Fe-S] cluster scaffold protein carrying a [4Fe-4S]2+ cluster + 2 S-Adenosyl-L-methionine + 2 Reduced [2Fe-2S] ferredoxin + 8 H+ <=> Enzyme N6-(dihydrolipoyl)lysine + [Fe-S] cluster scaffold protein + 2 Hydrogen sulfide + 4 Fe2+ + 2 L-Methionine + 2 5'-Deoxyadenosine + 2 Oxidized [2Fe-2S] ferredoxin (R12423, EC 2.8.1.8). Catalysed by lipoyl synthase: X636_12815.
3) From the substrate of step 1: Octanoyl-[acp] => [Glycine cleavage system H]-N6-octanoyl-L-lysine. Octanoyl-[acp] + Glycine cleavage system H <=> [Glycine cleavage system H]-N6-octanoyl-L-lysine + Acyl-carrier protein (R12428, EC 2.3.1.181). Catalysed by lipoyl(octanoyl) transferase: X636_12810.
4) [Glycine cleavage system H]-N6-octanoyl-L-lysine => Dihydrolipoylprotein. [Glycine cleavage system H]-N6-octanoyl-L-lysine + [Fe-S] cluster scaffold protein carrying a [4Fe-4S]2+ cluster + 2 S-Adenosyl-L-methionine + 2 Reduced [2Fe-2S] ferredoxin + 8 H+ <=> Dihydrolipoylprotein + [Fe-S] cluster scaffold protein + 2 Hydrogen sulfide + 4 Fe2+ + 2 L-Methionine + 2 5'-Deoxyadenosine + 2 Oxidized [2Fe-2S] ferredoxin (R12424, EC 2.8.1.8). Catalysed by lipoyl synthase: X636_12815.

[Glycine cleavage system (module M00621, complete in this genome)]
1) Glycine + Lipoylprotein <=> [Protein]-S8-aminomethyldihydrolipoyllysine + CO2 (R03425, EC 1.4.4.2). Catalysed by glycine cleavage system P protein (glycine dehydrogenase): X636_09860.
2) [Protein]-S8-aminomethyldihydrolipoyllysine + Tetrahydrofolate <=> Dihydrolipoylprotein + 5,10-Methylenetetrahydrofolate + Ammonia (R04125, EC 2.1.2.10). Catalysed by glycine cleavage system T protein (aminomethyltransferase): X636_09870.
3) Dihydrolipoylprotein <=> Lipoylprotein. Dihydrolipoylprotein + NAD+ <=> Lipoylprotein + NADH + H+ (R03815, EC 1.8.1.4). Catalysed by dihydrolipoyl dehydrogenase: X636_00095, X636_20400.
4) From the substrate of step 2: Glycine + Tetrahydrofolate => Ammonia + 5,10-Methylenetetrahydrofolate. Glycine + Tetrahydrofolate + NAD+ <=> 5,10-Methylenetetrahydrofolate + Ammonia + CO2 + NADH + H+ (R01221, EC 1.4.1.27). Catalysed by glycine cleavage system P protein (glycine dehydrogenase): X636_09860; dihydrolipoyl dehydrogenase: X636_00095, X636_20400; glycine cleavage system T protein (aminomethyltransferase): X636_09870; glycine cleavage system H protein: X636_09865.

[Further reactions]
  2-Oxoglutarate + Thiamin diphosphate => 3-Carboxy-1-hydroxypropyl-ThPP. 2-Oxoglutarate + Thiamin diphosphate <=> 3-Carboxy-1-hydroxypropyl-ThPP + CO2 (R00621, EC 1.2.4.2). Catalysed by 2-oxoglutarate dehydrogenase E1 component: X636_00105.
  3-Carboxy-1-hydroxypropyl-ThPP + Enzyme N6-(lipoyl)lysine <=> [Dihydrolipoyllysine-residue succinyltransferase] S-succinyldihydrolipoyllysine + Thiamin diphosphate (R03316, EC 1.2.4.2). Catalysed by 2-oxoglutarate dehydrogenase E1 component: X636_00105.
  [Dihydrolipoyllysine-residue succinyltransferase] S-glutaryldihydrolipoyllysine => Enzyme N6-(dihydrolipoyl)lysine + Glutaryl-CoA. Glutaryl-CoA + Enzyme N6-(dihydrolipoyl)lysine <=> CoA + [Dihydrolipoyllysine-residue succinyltransferase] S-glutaryldihydrolipoyllysine (R02571, EC 2.3.1.61). Catalysed by 2-oxoglutarate dehydrogenase E2 component (dihydrolipoamide succinyltransferase): X636_00100.
  [Dihydrolipoyllysine-residue succinyltransferase] S-succinyldihydrolipoyllysine => Succinyl-CoA + Enzyme N6-(dihydrolipoyl)lysine. Succinyl-CoA + Enzyme N6-(dihydrolipoyl)lysine <=> CoA + [Dihydrolipoyllysine-residue succinyltransferase] S-succinyldihydrolipoyllysine (R02570, EC 2.3.1.61). Catalysed by 2-oxoglutarate dehydrogenase E2 component (dihydrolipoamide succinyltransferase): X636_00100.

[Modules complete in this genome]
  Glycine cleavage system (M00621)
  Pyruvate oxidation, pyruvate => acetyl-CoA (M00307)
  Lipoic acid biosynthesis, plants and bacteria, octanoyl-ACP => dihydrolipoyl-E2/H (M00881)
